One subsystem of 490.259 (emmamglass/ProbioticsAndWomensHealth), a genome-scale metabolic model of Neisseria sicca: 7 reactions and 1 gene.
The model file names no subsystems; reactions are grouped by the subsystem or pathway that their identifiers have in BiGG, VMH, KEGG or MetaCyc, so a group may be only a fragment of its pathway.
Gene identifiers with a prefix, such as dex:HWD60_13890, appear to be sequence matches in KEGG and can belong to other species.

1. Enoyl-Coa Hydratase (C8:0), EC 4.2.1.17, 4.2.1.74
   (S)-Hydroxyoctanoyl-CoA <-> (2E)-Octenoyl-CoA + H2O  (cytosol)
   Genes: dex:HWD60_13890

2. Enoyl-Coa Hydratase (C6:0), EC 4.2.1.-, 4.2.1.17, 4.2.1.74
   (S)-Hydroxyhexanoyl-CoA <-> H2O + (2E)-Hexenoyl-CoA  (cytosol)
   Genes: dex:HWD60_13890

3. Enoyl-Coa Hydratase (C14:0), EC 4.2.1.17, 4.2.1.74
   (S)-3-Hydroxytetradecanoyl-CoA <-> (2E)-Tetradecenoyl-CoA + H2O  (cytosol)
   Genes: dex:HWD60_13890

4. Enoyl-Coa Hydratase (C12:0), EC 4.2.1.17, 4.2.1.74
   (S)-3-Hydroxydodecanoyl-CoA <-> (2E)-Dodecenoyl-CoA + H2O  (cytosol)
   Genes: dex:HWD60_13890

5. Enoyl-Coa Hydratase (C10:0), EC 4.2.1.17, 4.2.1.74
   (S)-Hydroxydecanoyl-CoA <-> (2E)-Decenoyl-CoA + H2O  (cytosol)
   Genes: dex:HWD60_13890

6. (3S)-3-Hydroxyacyl-CoA hydro-lyase, EC 4.2.1.-, 4.2.1.134, 4.2.1.17
   (S)-3-Hydroxyacyl-CoA <-> trans-2-Enoyl-CoA + H2O  (cytosol)
   Genes: dex:HWD60_13890

7. Enoyl-Coa Hydratase (C16:0), EC 4.2.1.17, 4.2.1.74
   (S)-3-Hydroxyhexadecanoyl-CoA <-> (2E)-Hexadecenoyl-CoA + H2O  (cytosol)
   Genes: dex:HWD60_13890

Subsystem: Fatty acid elongation